Pathway: Arginine biosynthesis - Enterobacter sp. LU1
KEGG pathway entl00220
Organism: Enterobacter sp. LU1 (Prokaryotes > Bacteria > Enterobacteria > Enterobacter)
Genes are placed on KEGG's reference pathway by orthology. The organism may not use every step.
Only part of this genome's gene assignments is listed here.
Class: Metabolism > Amino acid metabolism

Arginine biosynthesis, ornithine => arginine (module M00844, complete in this genome)
Step 1: Carbamoyl phosphate + L-Ornithine => L-Citrulline. Carbamoyl phosphate + L-Ornithine <=> Orthophosphate + L-Citrulline (R01398, EC 2.1.3.3). Catalysed by ornithine carbamoyltransferase: argF (FZF21_07375), argF (FZF21_07420).
Step 2: L-Citrulline + L-Aspartate => N-(L-Arginino)succinate. ATP + L-Citrulline + L-Aspartate <=> AMP + Diphosphate + N-(L-Arginino)succinate (R01954, EC 6.3.4.5). Catalysed by argininosuccinate synthase: argG (FZF21_12965).
Step 3: N-(L-Arginino)succinate => L-Arginine + Fumarate. N-(L-Arginino)succinate <=> Fumarate + L-Arginine (R01086, EC 4.3.2.1). Catalysed by argininosuccinate lyase: argH (FZF21_10805).

Ornithine-ammonia cycle (module M00978, partly present)
Step 1: Ammonia => L-Glutamine. ATP + L-Glutamate + Ammonia <=> ADP + Orthophosphate + L-Glutamine (R00253, EC 6.3.1.2). Catalysed by glutamine synthetase: glnA (FZF21_10360).
Step 2: L-Glutamine => Carbamoyl phosphate. 2 ATP + L-Glutamine + HCO3- + H2O <=> 2 ADP + Orthophosphate + L-Glutamate + Carbamoyl phosphate (R00575, EC 6.3.5.5). Catalysed by carbamoyl-phosphate synthase large subunit: carB (FZF21_06590); carbamoyl-phosphate synthase small subunit: carA (FZF21_06595).
Step 3: Carbamoyl phosphate => L-Citrulline. Reaction R01398 (argF), as in step 1 of module M00844.
Step 4: L-Citrulline => N-(L-Arginino)succinate. Reaction R01954 (argG), as in step 2 of module M00844.
Step 5: N-(L-Arginino)succinate => L-Arginine. Reaction R01086 (argH), as in step 3 of module M00844.
Step 6: L-Arginine => CO2 + Ammonia. Reaction R13308.

Ornithine biosynthesis, glutamate => ornithine (module M00028, partly present)
Step 1: L-Glutamate => N-Acetyl-L-glutamate. Acetyl-CoA + L-Glutamate <=> CoA + N-Acetyl-L-glutamate (R00259, EC 2.3.1.1). Catalysed by amino-acid N-acetyltransferase: argA (FZF21_14725).
Step 2: N-Acetyl-L-glutamate => N-Acetyl-L-glutamate 5-phosphate. ATP + N-Acetyl-L-glutamate <=> ADP + N-Acetyl-L-glutamate 5-phosphate (R02649, EC 2.7.2.8). Catalysed by acetylglutamate kinase: argB (FZF21_10800).
Step 3: N-Acetyl-L-glutamate 5-phosphate => N-Acetyl-L-glutamate 5-semialdehyde. N-Acetyl-L-glutamate 5-semialdehyde + Orthophosphate + NADP+ <=> N-Acetyl-L-glutamate 5-phosphate + NADPH + H+ (R03443, EC 1.2.1.38). Catalysed by N-acetyl-gamma-glutamyl-phosphate reductase: argC (FZF21_10795).
Step 4: N-Acetyl-L-glutamate 5-semialdehyde => N-Acetylornithine. Reaction R02283.
Step 5: N-Acetylornithine => L-Ornithine. Reaction R00669 or R02282.

Further reactions
* L-Glutamate <=> Ammonia. L-Glutamate + NADP+ + H2O <=> 2-Oxoglutarate + Ammonia + NADPH + H+ (R00248, EC 1.4.1.4). Catalysed by glutamate dehydrogenase (NADP+): gdhA (FZF21_01150).
* L-Arginine <=> L-Citrulline. L-Arginine + H2O <=> L-Citrulline + Ammonia (R00552, EC 3.5.3.6). Catalysed by arginine deiminase: arcA (FZF21_07410).
* L-Glutamine => Ammonia. L-Glutamine + H2O <=> L-Glutamate + Ammonia (R00256, EC 3.5.1.2, 6.3.5.5). Catalysed by glutaminase: glsB (FZF21_21390); carbamoyl-phosphate synthase large subunit: carB; carbamoyl-phosphate synthase small subunit: carA.
* Urea => Ammonia + HCO3-. Urea + 2 H2O <=> HCO3- + 2 Ammonia (R13420, EC 3.5.1.5). Catalysed by urease subunit alpha: ureC (FZF21_13510).
* 2-Oxoglutarate => L-Glutamate. L-Alanine + 2-Oxoglutarate <=> Pyruvate + L-Glutamate (R00258, EC 2.6.1.2). Catalysed by alanine-synthesizing transaminase: alaA (FZF21_17495).

Modules complete in this genome
* Arginine biosynthesis, ornithine => arginine (M00844)
